RNA degradation - Salmonella enterica subsp. enterica serovar Paratyphi A AKU12601
KEGG pathway sek03018
Organism: Salmonella enterica subsp. enterica serovar Paratyphi A AKU12601 (Prokaryotes > Bacteria > Enterobacteria > Salmonella)
The steps and any description are KEGG's general ones. This genome's genes are matched to them by orthology.
Class: Genetic Information Processing > Folding, sorting and degradation

The correct processing, quality control and turnover of cellular RNA molecules are critical to many aspects in the expression of genetic information. In eukaryotes, two major pathways of mRNA decay exist and both pathways are initiated by poly(A) shortening of the mRNA. In the 5' to 3' pathway, this is followed by decapping which then permits the 5' to 3' exonucleolytic degradation of transcripts. In the 3' to 5' pathway, the exosome, a large multisubunit complex, plays a key role. The exosome exists in archaeal cells, too. In bacteria, endoribonuclease E, a key enzyme involved in RNA decay and processing, organizes a protein complex called degradosome. RNase E or R interacts with the phosphate-dependent exoribonuclease polynucleotide phosphorylase, DEAD-box helicases, and additional factors in the RNA-degrading complex.

Genes:
- SSPA2674: conserved hypothetical protein [K08311; EC 3.6.1.-]
- SSPA1548: ribonuclease E [K08300; EC 3.1.26.12]
- rhlB (SSPA3499a): putative ATP-dependent RNA helicase [K03732; EC 5.6.2.7]
- SSPA2616: enolase [K01689; EC 4.2.1.11]
- SSPA2940: polynucleotide phosphorylase [K00962; EC 2.7.7.8]
- SSPA1802: putative ATP-dependent RNA helicase rhlE [K11927; EC 5.6.2.7]
- SSPA3884: ribonuclease R [K12573; EC 3.1.13.1]
- SSPA2938: ATP-dependent RNA helicase [K05592; EC 5.6.2.7]
- SSPA3537: ATP-dependent DNA helicase [K03654; EC 5.6.2.4]
- SSPA3501: transcription termination factor [K03628]
- SSPA3633: 6-phosphofructokinase [K00850; EC 2.7.1.11]
- SSPA0011: DnaK protein (heat shock protein 70) [K04043]
- SSPA3851: GroEL protein [K04077; EC 5.6.1.7]
- SSPA3878: host factor-I protein [K03666]
- SSPA0342: polyphosphate kinase [K00937; EC 2.7.4.1]
- SSPA0186: poly(A) polymerase [K00970; EC 2.7.7.19]
